filtered-Reactions.tbl (DriesClose/Validation-PaRMMoSaHN): methylgallate degradation
Organism: an organism or community that the file does not name
3 reactions and 3 genes.

- H+ + Oxaloacetate -> CO2 + Pyruvate in the cytosol. oxaloacetate carboxy-lyase (pyruvate-forming) (EC 1.1.1.40), encoded by BPNJPA_07125 or BPNJPA_09675. KEGG R00217; MetaNetX MNXR102097.
- (2R)-2-hydroxy-4-oxopentanedioate <-> Pyruvate + Glyoxalate in the cytosol. D-4-Hydroxy-2-oxoglutarate glyoxylate-lyase (EC 4.1.1.112, 4.1.1.3, 7.2.4.2), encoded by BPNJPA_07125 or BPNJPA_14300.
- H+ + Methyloxaloacetate -> CO2 + 2-Oxobutyrate in the cytosol. methyloxaloacetate carboxy-lyase (2-oxobutanoate-forming) (EC 4.1.1.112, 4.1.1.3, 7.2.4.2), encoded by BPNJPA_07125. KEGG R00995; MetaNetX MNXR106780.

Genes: BPNJPA_07125, BPNJPA_09675, BPNJPA_14300